Pathway: Carbon metabolism - Lysobacter arenosi
KEGG pathway lare01200
Organism: Lysobacter arenosi (Prokaryotes > Bacteria > other Gammaproteobacteria > Lysobacter)
The steps and any description are KEGG's general ones. This genome's genes are matched to them by orthology.
Only part of this genome's gene assignments is listed here.
Class: Pathway map

Glycolysis (Embden-Meyerhof pathway), glucose => pyruvate (module M00001, complete in this genome)
Step 1: alpha-D-Glucose => alpha-D-Glucose 6-phosphate. ATP + alpha-D-Glucose <=> ADP + alpha-D-Glucose 6-phosphate (R01786, EC 2.7.1.2). Catalysed by glucokinase: glk (HIV01_003730), glk (HIV01_011110), HIV01_014285, HIV01_017190.
Step 2: alpha-D-Glucose 6-phosphate <=> D-Fructose 6-phosphate (R13199, EC 5.3.1.9). Catalysed by glucose-6-phosphate isomerase: pgi (HIV01_002925).
Step 3: D-Fructose 6-phosphate => D-Fructose 1,6-bisphosphate. ATP + D-Fructose 6-phosphate <=> ADP + D-Fructose 1,6-bisphosphate (R00756, EC 2.7.1.11). Catalysed by ATP-dependent phosphofructokinase / diphosphate-dependent phosphofructokinase: HIV01_016945.
Step 4: D-Fructose 1,6-bisphosphate <=> Glycerone phosphate + D-Glyceraldehyde 3-phosphate (R01068, EC 4.1.2.13). Catalysed by fructose-bisphosphate aldolase, class I: HIV01_017385.
Step 5: Glycerone phosphate <=> D-Glyceraldehyde 3-phosphate. D-Glyceraldehyde 3-phosphate <=> Glycerone phosphate (R01015, EC 5.3.1.1). Catalysed by triosephosphate isomerase (TIM): HIV01_003150.
Step 6: D-Glyceraldehyde 3-phosphate <=> 3-Phospho-D-glyceroyl phosphate. D-Glyceraldehyde 3-phosphate + Orthophosphate + NAD+ <=> 3-Phospho-D-glyceroyl phosphate + NADH + H+ (R01061, EC 1.2.1.12). Catalysed by glyceraldehyde 3-phosphate dehydrogenase (phosphorylating): gap (HIV01_017330).
Step 7: 3-Phospho-D-glyceroyl phosphate <=> 3-Phospho-D-glycerate. ATP + 3-Phospho-D-glycerate <=> ADP + 3-Phospho-D-glyceroyl phosphate (R01512, EC 2.7.2.3). Catalysed by phosphoglycerate kinase: HIV01_017365.
Step 8: 3-Phospho-D-glycerate <=> 2-Phospho-D-glycerate. 2-Phospho-D-glycerate <=> 3-Phospho-D-glycerate (R01518, EC 5.4.2.12). Catalysed by 2,3-bisphosphoglycerate-independent phosphoglycerate mutase: HIV01_015080.
Step 9: 2-Phospho-D-glycerate <=> Phosphoenolpyruvate. 2-Phospho-D-glycerate <=> Phosphoenolpyruvate + H2O (R00658, EC 4.2.1.11). Catalysed by enolase 1/2/3: eno (HIV01_007970).
Step 10: Phosphoenolpyruvate => Pyruvate. ATP + Pyruvate <=> ADP + Phosphoenolpyruvate (R00200, EC 2.7.1.40). Catalysed by pyruvate kinase: pyk (HIV01_017375).

Methylcitrate cycle (module M00982, complete in this genome)
Step 1: Oxaloacetate + Propanoyl-CoA <=> 2-Methylcitrate. 2-Methylcitrate + CoA <=> Propanoyl-CoA + Oxaloacetate + H2O (R00931, EC 2.3.3.5). Catalysed by 2-methylcitrate synthase: prpC (HIV01_008610).
Step 2: 2-Methylcitrate => 2-Methyl-trans-aconitate. 2-Methylcitrate <=> 2-Methyl-trans-aconitate + H2O (R11263, EC 4.2.1.117). Catalysed by 2-methylcitrate dehydratase (2-methyl-trans-aconitate forming): acnD (HIV01_012235).
Step 3: 2-Methyl-trans-aconitate => (Z)-But-2-ene-1,2,3-tricarboxylate. Reaction R11264.
* Alternative to steps 2-3: 2-Methylcitrate => (Z)-But-2-ene-1,2,3-tricarboxylate. 2-Methylcitrate <=> (Z)-But-2-ene-1,2,3-tricarboxylate + H2O (R04424, EC 4.2.1.79). Catalysed by 2-methylcitrate dehydratase: HIV01_008555.
Step 4: (Z)-But-2-ene-1,2,3-tricarboxylate <=> (2S,3R)-3-Hydroxybutane-1,2,3-tricarboxylate. (2S,3R)-3-Hydroxybutane-1,2,3-tricarboxylate <=> (Z)-But-2-ene-1,2,3-tricarboxylate + H2O (R04425, EC 4.2.1.99). Catalysed by aconitate hydratase 2 / 2-methylisocitrate dehydratase: acnB (HIV01_004460); aconitate hydratase A / 2-methylisocitrate dehydratase: acnA (HIV01_004445).
Step 5: (2S,3R)-3-Hydroxybutane-1,2,3-tricarboxylate <=> Succinate. (2S,3R)-3-Hydroxybutane-1,2,3-tricarboxylate <=> Pyruvate + Succinate (R00409, EC 4.1.3.30). Catalysed by isocitrate/methylisocitrate lyase: aceA (HIV01_014740); methylisocitrate lyase: prpB (HIV01_008615).
Step 6: Succinate <=> Fumarate. Quinone + Succinate <=> Hydroquinone + Fumarate (R02164, EC 1.3.5.1). Catalysed by succinate dehydrogenase flavoprotein subunit: HIV01_006155; succinate dehydrogenase iron-sulfur subunit: HIV01_006150; succinate dehydrogenase cytochrome b subunit: sdhC (HIV01_006165); succinate dehydrogenase membrane anchor subunit: sdhD (HIV01_006160).
Step 7: Fumarate <=> (S)-Malate. (S)-Malate <=> Fumarate + H2O (R01082, EC 4.2.1.2). Catalysed by fumarate hydratase, class I: HIV01_006255; fumarate hydratase, class II: HIV01_003870.
Step 8: (S)-Malate <=> Oxaloacetate. (S)-Malate + NAD+ <=> Oxaloacetate + NADH + H+ (R00342, EC 1.1.1.37). Catalysed by malate dehydrogenase: HIV01_008625.

Pentose phosphate pathway, oxidative phase, glucose-6P => ribulose-5P (module M00006, complete in this genome)
Step 1: beta-D-Glucose 6-phosphate => D-Glucono-1,5-lactone 6-phosphate. beta-D-Glucose 6-phosphate + NADP+ <=> D-Glucono-1,5-lactone 6-phosphate + NADPH + H+ (R02736, EC 1.1.1.363, 1.1.1.49). Catalysed by glucose-6-phosphate 1-dehydrogenase: zwf (HIV01_014240). Alternatively: beta-D-Glucose 6-phosphate + NAD+ <=> D-Glucono-1,5-lactone 6-phosphate + NADH + H+ (R10907, EC 1.1.1.363). Catalysed by glucose-6-phosphate 1-dehydrogenase: zwf.
Step 2: D-Glucono-1,5-lactone 6-phosphate => 6-Phospho-D-gluconate. D-Glucono-1,5-lactone 6-phosphate + H2O <=> 6-Phospho-D-gluconate (R02035, EC 3.1.1.31). Catalysed by 6-phosphogluconolactonase: pgl (HIV01_003725), pgl (HIV01_014245).
Step 3: 6-Phospho-D-gluconate => D-Ribulose 5-phosphate. 6-Phospho-D-gluconate + NADP+ <=> D-Ribulose 5-phosphate + CO2 + NADPH + H+ (R01528, EC 1.1.1.44). Catalysed by 6-phosphogluconate dehydrogenase: gnd (HIV01_010960). Alternatively: 6-Phospho-D-gluconate + NAD+ <=> D-Ribulose 5-phosphate + CO2 + NADH + H+ (R10221, EC 1.1.1.343). Catalysed by 6-phosphogluconate dehydrogenase: gnd.

Citrate cycle, first carbon oxidation, oxaloacetate => 2-oxoglutarate (module M00010, complete in this genome)
Step 1: Oxaloacetate + Acetyl-CoA <=> Citrate. Citrate + CoA <=> Acetyl-CoA + H2O + Oxaloacetate (R00351, EC 2.3.3.1, 2.3.3.5). Catalysed by citrate synthase: HIV01_017215; 2-methylcitrate synthase: prpC.
Step 2: Citrate => Isocitrate. Citrate <=> cis-Aconitate + H2O (R01325, EC 4.2.1.3). Catalysed by aconitate hydratase 2 / 2-methylisocitrate dehydratase: acnB; aconitate hydratase A / 2-methylisocitrate dehydratase: acnA. Then: Isocitrate <=> cis-Aconitate + H2O (R01900, EC 4.2.1.3). Catalysed by aconitate hydratase 2 / 2-methylisocitrate dehydratase: acnB; aconitate hydratase A / 2-methylisocitrate dehydratase: acnA. Alternatively: Citrate <=> Isocitrate (R01324, EC 4.2.1.3). Catalysed by aconitate hydratase 2 / 2-methylisocitrate dehydratase: acnB; aconitate hydratase A / 2-methylisocitrate dehydratase: acnA.
Step 3: Isocitrate => 2-Oxoglutarate. Isocitrate + NADP+ <=> Oxalosuccinate + NADPH + H+ (R01899, EC 1.1.1.42). Catalysed by isocitrate dehydrogenase: HIV01_014155. Then: Oxalosuccinate <=> 2-Oxoglutarate + CO2 (R00268, EC 1.1.1.42). Catalysed by isocitrate dehydrogenase: HIV01_014155. Alternatively: Isocitrate + NADP+ <=> 2-Oxoglutarate + CO2 + NADPH + H+ (R00267, EC 1.1.1.42). Catalysed by isocitrate dehydrogenase: HIV01_014155. Alternatively: Isocitrate + NAD+ <=> 2-Oxoglutarate + CO2 + NADH + H+ (R00709, EC 1.1.1.41). Catalysed by isocitrate dehydrogenase (NAD+): HIV01_001720.

Glyoxylate cycle (module M00012, complete in this genome)
Step 1: Acetyl-CoA + Oxaloacetate <=> Citrate. Reaction R00351 (HIV01_017215, prpC), as in step 1 of module M00010.
Step 2: Citrate => cis-Aconitate. Reaction R01325 (acnB, acnA), as in step 2 of module M00010.
Step 3: cis-Aconitate => Isocitrate. Reaction R01900 (acnB, acnA), as in step 2 of module M00010.
Step 4: Isocitrate => Glyoxylate. Isocitrate <=> Succinate + Glyoxylate (R00479, EC 4.1.3.1). Catalysed by isocitrate/methylisocitrate lyase: aceA.
Step 5: Acetyl-CoA + Glyoxylate <=> (S)-Malate. (S)-Malate + CoA <=> Acetyl-CoA + H2O + Glyoxylate (R00472, EC 2.3.3.9). Catalysed by malate synthase: HIV01_014735.
Step 6: (S)-Malate <=> Oxaloacetate. Reaction R00342 (HIV01_008625), as in step 8 of module M00982.

Entner-Doudoroff pathway, glucose-6P => glyceraldehyde-3P + pyruvate (module M00008, complete in this genome)
Step 1: beta-D-Glucose 6-phosphate => D-Glucono-1,5-lactone 6-phosphate. Reaction R02736 (zwf), as in step 1 of module M00006.
Step 2: D-Glucono-1,5-lactone 6-phosphate => 6-Phospho-D-gluconate. Reaction R02035 (pgl), as in step 2 of module M00006.
Step 3: 6-Phospho-D-gluconate => 2-Dehydro-3-deoxy-6-phospho-D-gluconate. 6-Phospho-D-gluconate <=> 2-Dehydro-3-deoxy-6-phospho-D-gluconate + H2O (R02036, EC 4.2.1.12). Catalysed by phosphogluconate dehydratase: HIV01_014250.
Step 4: 2-Dehydro-3-deoxy-6-phospho-D-gluconate <=> D-Glyceraldehyde 3-phosphate + Pyruvate (R05605, EC 4.1.2.14). Catalysed by 2-dehydro-3-deoxyphosphogluconate aldolase / (4S)-4-hydroxy-2-oxoglutarate aldolase: eda (HIV01_012020), eda (HIV01_014255).

Pentose phosphate pathway (Pentose phosphate cycle) (module M00004, partly present)
Step 1: beta-D-Glucose 6-phosphate => D-Glucono-1,5-lactone 6-phosphate. Reaction R02736 (zwf), as in step 1 of module M00006. Alternatively: Reaction R10907 (zwf), as in step 1 of module M00006.
Step 2: D-Glucono-1,5-lactone 6-phosphate => 6-Phospho-D-gluconate. Reaction R02035 (pgl), as in step 2 of module M00006.
Step 3: 6-Phospho-D-gluconate => D-Ribulose 5-phosphate. Reaction R01528 (gnd), as in step 3 of module M00006. Alternatively: Reaction R10221 (gnd), as in step 3 of module M00006.
Step 4: D-Ribulose 5-phosphate <=> D-Xylulose 5-phosphate (R01529, EC 5.1.3.1). Catalysed by ribulose-phosphate 3-epimerase: HIV01_010565.
Step 5: From the product of step 3: D-Ribulose 5-phosphate <=> D-Ribose 5-phosphate. D-Ribose 5-phosphate <=> D-Ribulose 5-phosphate (R01056, EC 5.3.1.6). Catalysed by ribose 5-phosphate isomerase A: rpiA (HIV01_017035).
Step 6: D-Ribose 5-phosphate + D-Xylulose 5-phosphate <=> Sedoheptulose 7-phosphate + D-Glyceraldehyde 3-phosphate. Reaction R01641.
Step 7: Sedoheptulose 7-phosphate + D-Glyceraldehyde 3-phosphate <=> D-Erythrose 4-phosphate + D-Fructose 6-phosphate (R08575, EC 2.2.1.2). Catalysed by transaldolase: tal (HIV01_012610).
Step 8: D-Erythrose 4-phosphate + D-Xylulose 5-phosphate <=> D-Fructose 6-phosphate + D-Glyceraldehyde 3-phosphate. Reaction R01067.
Step 9: D-Fructose 6-phosphate <=> alpha-D-Glucose 6-phosphate. Reaction R13199 (pgi), as in step 2 of module M00001.
Step 10: alpha-D-Glucose 6-phosphate <=> beta-D-Glucose 6-phosphate (R02739, EC 5.3.1.9). Catalysed by glucose-6-phosphate isomerase: pgi.

Citrate cycle (TCA cycle, Krebs cycle) (module M00009, partly present)
Step 1: Acetyl-CoA + Oxaloacetate <=> Citrate. Reaction R00351 (HIV01_017215, prpC), as in step 1 of module M00010.
Step 2: Citrate => Isocitrate. Reaction R01325 (acnB, acnA), as in step 2 of module M00010. Then: Reaction R01900 (acnB, acnA), as in step 2 of module M00010. Alternatively: Reaction R01324 (acnB, acnA), as in step 2 of module M00010.
Step 3: Isocitrate => 2-Oxoglutarate. Reaction R01899 (HIV01_014155), as in step 3 of module M00010. Then: Reaction R00268 (HIV01_014155), as in step 3 of module M00010. Alternatively: Reaction R00267 (HIV01_014155), as in step 3 of module M00010. Alternatively: Reaction R00709 (HIV01_001720), as in step 3 of module M00010.
Step 4: 2-Oxoglutarate + Enzyme N6-(lipoyl)lysine => [Dihydrolipoyllysine-residue succinyltransferase] S-succinyldihydrolipoyllysine. 2-Oxoglutarate + Thiamin diphosphate <=> 3-Carboxy-1-hydroxypropyl-ThPP + CO2 (R00621, EC 1.2.4.2). Catalysed by 2-oxoglutarate dehydrogenase E1 component: HIV01_003845. Then: 3-Carboxy-1-hydroxypropyl-ThPP + Enzyme N6-(lipoyl)lysine <=> [Dihydrolipoyllysine-residue succinyltransferase] S-succinyldihydrolipoyllysine + Thiamin diphosphate (R03316, EC 1.2.4.2). Catalysed by 2-oxoglutarate dehydrogenase E1 component: HIV01_003845. Alternatively: 2-Oxoglutarate + Enzyme N6-(lipoyl)lysine <=> [Dihydrolipoyllysine-residue succinyltransferase] S-succinyldihydrolipoyllysine + CO2 (R01700, EC 1.2.4.2). Catalysed by 2-oxoglutarate dehydrogenase E1 component: HIV01_003845.
Step 5: [Dihydrolipoyllysine-residue succinyltransferase] S-succinyldihydrolipoyllysine => Succinyl-CoA + Enzyme N6-(dihydrolipoyl)lysine. Succinyl-CoA + Enzyme N6-(dihydrolipoyl)lysine <=> CoA + [Dihydrolipoyllysine-residue succinyltransferase] S-succinyldihydrolipoyllysine (R02570, EC 2.3.1.61). Catalysed by 2-oxoglutarate dehydrogenase E2 component (dihydrolipoamide succinyltransferase): sucB (HIV01_003840).
Step 6: Enzyme N6-(dihydrolipoyl)lysine => Enzyme N6-(lipoyl)lysine. Reaction R07618.
Step 7: Succinyl-CoA <=> Succinate. ATP + Succinate + CoA <=> ADP + Orthophosphate + Succinyl-CoA (R00405, EC 6.2.1.5). Catalysed by succinyl-CoA synthetase alpha subunit: sucD (HIV01_009750); succinyl-CoA synthetase beta subunit: sucC (HIV01_009755). Alternatively: Succinyl-CoA + Acetate <=> Acetyl-CoA + Succinate (R10343, EC 2.8.3.18). Catalysed by succinyl-CoA:acetate CoA-transferase: HIV01_013880.
Step 8: Succinate <=> Fumarate. Reaction R02164 (HIV01_006155, HIV01_006150, sdhC, sdhD), as in step 6 of module M00982.
Step 9: Fumarate <=> (S)-Malate. Reaction R01082 (HIV01_006255, HIV01_003870), as in step 7 of module M00982.
Step 10: (S)-Malate <=> Oxaloacetate. Reaction R00342 (HIV01_008625), as in step 8 of module M00982.

Reductive pentose phosphate cycle (Calvin cycle) (module M00165, partly present)
Step 1: CO2 + D-Ribulose 1,5-bisphosphate => 3-Phospho-D-glycerate. Reaction R00024.
Step 2: 3-Phospho-D-glycerate <=> 3-Phospho-D-glyceroyl phosphate. Reaction R01512 (HIV01_017365), as in step 7 of module M00001.
Step 3: 3-Phospho-D-glyceroyl phosphate <=> D-Glyceraldehyde 3-phosphate. Reaction R01061 (gap), as in step 6 of module M00001.
Step 4: D-Glyceraldehyde 3-phosphate <=> Glycerone phosphate. Reaction R01015 (HIV01_003150), as in step 5 of module M00001.
Step 5: D-Glyceraldehyde 3-phosphate + Glycerone phosphate <=> D-Fructose 1,6-bisphosphate. Reaction R01068 (HIV01_017385), as in step 4 of module M00001.
Step 6: D-Fructose 1,6-bisphosphate => D-Fructose 6-phosphate. D-Fructose 1,6-bisphosphate + H2O <=> D-Fructose 6-phosphate + Orthophosphate (R00762, EC 3.1.3.11). Catalysed by fructose-1,6-bisphosphatase I: HIV01_013895.
Step 7: D-Fructose 6-phosphate + D-Glyceraldehyde 3-phosphate <=> D-Erythrose 4-phosphate + D-Xylulose 5-phosphate. Reaction R01067.
Step 8: D-Erythrose 4-phosphate + Glycerone phosphate => Sedoheptulose 1,7-bisphosphate. Sedoheptulose 1,7-bisphosphate <=> Glycerone phosphate + D-Erythrose 4-phosphate (R01829, EC 4.1.2.13). Catalysed by fructose-bisphosphate aldolase, class I: HIV01_017385.
Step 9: From the product of step 7: D-Erythrose 4-phosphate + D-Fructose 6-phosphate <=> Sedoheptulose 7-phosphate + D-Glyceraldehyde 3-phosphate. Reaction R08575 (tal), as in step 7 of module M00004.
Step 10: From the product of step 8: Sedoheptulose 1,7-bisphosphate => Sedoheptulose 7-phosphate. Reaction R01845.
Step 11: Sedoheptulose 7-phosphate + D-Glyceraldehyde 3-phosphate <=> D-Ribose 5-phosphate + D-Xylulose 5-phosphate. Reaction R01641.
Step 12: D-Ribose 5-phosphate <=> D-Ribulose 5-phosphate. Reaction R01056 (rpiA), as in step 5 of module M00004.
Step 13: From the product of step 11: D-Xylulose 5-phosphate <=> D-Ribulose 5-phosphate. Reaction R01529 (HIV01_010565), as in step 4 of module M00004.
Step 14: D-Ribulose 5-phosphate => D-Ribulose 1,5-bisphosphate. Reaction R01523.

Glycine cleavage system (module M00621, partly present)
Step 1: Glycine + Lipoylprotein <=> [Protein]-S8-aminomethyldihydrolipoyllysine + CO2 (R03425, EC 1.4.4.2). Catalysed by glycine cleavage system P protein (glycine dehydrogenase): gcvP (HIV01_007800).
Step 2: [Protein]-S8-aminomethyldihydrolipoyllysine + Tetrahydrofolate <=> Dihydrolipoylprotein + 5,10-Methylenetetrahydrofolate + Ammonia (R04125, EC 2.1.2.10). Catalysed by glycine cleavage system T protein (aminomethyltransferase): HIV01_016435, gcvT (HIV01_017750).
Step 3: Dihydrolipoylprotein => Lipoylprotein. Reaction R03815.
Step 4: From the substrate of step 2: Glycine + Tetrahydrofolate => Ammonia + 5,10-Methylenetetrahydrofolate. Glycine + Tetrahydrofolate + NAD+ <=> 5,10-Methylenetetrahydrofolate + Ammonia + CO2 + NADH + H+ (R01221, EC 1.4.1.27). Catalysed by glycine cleavage system P protein (glycine dehydrogenase): gcvP; glycine cleavage system T protein (aminomethyltransferase): HIV01_016435, gcvT; glycine cleavage system H protein: gcvH (HIV01_017760).

Serine biosynthesis, glycerate-3P => serine (module M00020, partly present)
Step 1: 3-Phospho-D-glycerate => 3-Phosphonooxypyruvate. 3-Phospho-D-glycerate + NAD+ <=> 3-Phosphonooxypyruvate + NADH + H+ (R01513, EC 1.1.1.95). Catalysed by D-3-phosphoglycerate dehydrogenase / 2-oxoglutarate reductase: serA (HIV01_006900).
Step 2: 3-Phosphonooxypyruvate => O-Phospho-L-serine. O-Phospho-L-serine + 2-Oxoglutarate <=> 3-Phosphonooxypyruvate + L-Glutamate (R04173, EC 2.6.1.52). Catalysed by phosphoserine aminotransferase: serC (HIV01_005860).
Step 3: O-Phospho-L-serine => L-Serine. Reaction R00582.

C4-dicarboxylic acid cycle, NADP - malic enzyme type (module M00172, partly present)
Step 1: Phosphoenolpyruvate => Oxaloacetate. Orthophosphate + Oxaloacetate <=> H2O + Phosphoenolpyruvate + CO2 (R00345, EC 4.1.1.31). Catalysed by phosphoenolpyruvate carboxylase: ppc (HIV01_015550).
Step 2: Oxaloacetate <=> (S)-Malate. Reaction R00343.
Step 3: (S)-Malate <=> Pyruvate + CO2. (S)-Malate + NADP+ <=> Pyruvate + CO2 + NADPH + H+ (R00216, EC 1.1.1.40). Catalysed by malate dehydrogenase (oxaloacetate-decarboxylating)(NADP+): HIV01_015670.
Step 4: Pyruvate => Phosphoenolpyruvate. Reaction R00206.

Further reactions
* Acetyl-CoA => Malonyl-CoA. ATP + Acetyl-CoA + HCO3- <=> ADP + Orthophosphate + Malonyl-CoA (R00742, EC 6.4.1.2). Catalysed by acetyl-CoA carboxylase, biotin carboxylase subunit: accC (HIV01_016685); acetyl-CoA carboxylase carboxyl transferase subunit alpha: HIV01_007565; acetyl-CoA carboxylase carboxyl transferase subunit beta: HIV01_003130; acetyl-CoA carboxylase biotin carboxyl carrier protein: HIV01_016690.
* 3-Hydroxypropionyl-CoA => Propenoyl-CoA. 3-Hydroxypropionyl-CoA <=> Propenoyl-CoA + H2O (R03045, EC 4.2.1.17). Catalysed by 3-hydroxyacyl-CoA dehydrogenase / enoyl-CoA hydratase / 3-hydroxybutyryl-CoA epimerase: HIV01_002025.
* Crotonoyl-CoA <=> (S)-3-Hydroxybutanoyl-CoA. (S)-3-Hydroxybutanoyl-CoA <=> Crotonoyl-CoA + H2O (R03026, EC 4.2.1.150, 4.2.1.17). Catalysed by short-chain-enoyl-CoA hydratase: HIV01_007210; 3-hydroxyacyl-CoA dehydrogenase / enoyl-CoA hydratase / 3-hydroxybutyryl-CoA epimerase: HIV01_002025.
* (S)-3-Hydroxybutanoyl-CoA <=> Acetoacetyl-CoA. (S)-3-Hydroxybutanoyl-CoA + NAD+ <=> Acetoacetyl-CoA + NADH + H+ (R01975, EC 1.1.1.35). Catalysed by 3-hydroxyacyl-CoA dehydrogenase / enoyl-CoA hydratase / 3-hydroxybutyryl-CoA epimerase: HIV01_002025; 3-hydroxyacyl-CoA dehydrogenase: HIV01_005555.
* Acetoacetyl-CoA <=> Acetyl-CoA. 2 Acetyl-CoA <=> CoA + Acetoacetyl-CoA (R00238, EC 2.3.1.9). Catalysed by acetyl-CoA C-acetyltransferase: HIV01_006810, HIV01_014545, HIV01_015825.
* Pyruvate => Phosphoenolpyruvate. ATP + Pyruvate + H2O <=> AMP + Phosphoenolpyruvate + Orthophosphate (R00199, EC 2.7.9.2). Catalysed by pyruvate, water dikinase: ppsA (HIV01_005450).
* Acetoacetyl-CoA <=> (R)-3-Hydroxybutanoyl-CoA. (R)-3-Hydroxybutanoyl-CoA + NADP+ <=> Acetoacetyl-CoA + NADPH + H+ (R01977, EC 1.1.1.36). Catalysed by acetoacetyl-CoA reductase: phbB (HIV01_002390).
* Hydrogen peroxide => Oxygen. 2 Hydrogen peroxide <=> Oxygen + 2 H2O (R00009, EC 1.11.1.6). Catalysed by catalase: HIV01_002645, HIV01_011355.
* Glycine => L-Serine. 5,10-Methylenetetrahydrofolate + Glycine + H2O <=> Tetrahydrofolate + L-Serine (R00945, EC 2.1.2.1). Catalysed by glycine hydroxymethyltransferase: HIV01_010060.
* D-Glycerate => 3-Phospho-D-glycerate. ATP + D-Glycerate <=> ADP + 3-Phospho-D-glycerate (R01514, EC 2.7.1.31). Catalysed by D-glycerate 3-kinase: HIV01_000090.
* Acetate => Acetyl-CoA. ATP + Acetate + CoA <=> AMP + Diphosphate + Acetyl-CoA (R00235, EC 6.2.1.1). Catalysed by acetyl-CoA synthetase: acs (HIV01_013125).
* 10-Formyltetrahydrofolate => 5,10-Methenyltetrahydrofolate. 5,10-Methenyltetrahydrofolate + H2O <=> 10-Formyltetrahydrofolate + H+ (R01655, EC 3.5.4.9). Catalysed by methylenetetrahydrofolate dehydrogenase (NADP+) / methenyltetrahydrofolate cyclohydrolase: folD (HIV01_005485).
* 5,10-Methenyltetrahydrofolate => 5,10-Methylenetetrahydrofolate. 5,10-Methylenetetrahydrofolate + NADP+ <=> 5,10-Methenyltetrahydrofolate + NADPH (R01220, EC 1.5.1.5). Catalysed by methylenetetrahydrofolate dehydrogenase (NADP+) / methenyltetrahydrofolate cyclohydrolase: folD.
* 5,10-Methylenetetrahydrofolate => 5-Methyltetrahydrofolate. 5-Methyltetrahydrofolate + NAD+ <=> 5,10-Methylenetetrahydrofolate + NADH + H+ (R07168, EC 1.5.1.54). Catalysed by methylenetetrahydrofolate reductase (NADH): metF (HIV01_017600).
* 2-Dehydro-3-deoxy-D-gluconate => 2-Dehydro-3-deoxy-6-phospho-D-gluconate. ATP + 2-Dehydro-3-deoxy-D-gluconate <=> ADP + 2-Dehydro-3-deoxy-6-phospho-D-gluconate (R01541, EC 2.7.1.45). Catalysed by 2-dehydro-3-deoxygluconokinase: HIV01_012025.
* O-Acetyl-L-serine + Hydrogen sulfide => L-Cysteine. O-Acetyl-L-serine + Hydrogen sulfide <=> L-Cysteine + Acetate (R00897, EC 2.5.1.47). Catalysed by cysteine synthase: cysK (HIV01_000310), cysK (HIV01_017430).
* D-Ribose 5-phosphate <=> 5-Phospho-alpha-D-ribose 1-diphosphate. ATP + D-Ribose 5-phosphate <=> AMP + 5-Phospho-alpha-D-ribose 1-diphosphate (R01049, EC 2.7.6.1). Catalysed by ribose-phosphate pyrophosphokinase: HIV01_008900.
* Pyruvate => Acetyl-CoA. Pyruvate + CoA + NAD+ <=> Acetyl-CoA + CO2 + NADH + H+ (R00209, EC 1.2.1.104). Catalysed by pyruvate dehydrogenase E1 component: aceE (HIV01_004735), aceE (HIV01_015700); pyruvate dehydrogenase E2 component (dihydrolipoyllysine-residue acetyltransferase): HIV01_016050.
* 2-Oxoglutarate => Succinyl-CoA. 2-Oxoglutarate + CoA + NAD+ <=> Succinyl-CoA + CO2 + NADH + H+ (R08549, EC 1.2.1.105). Catalysed by 2-oxoglutarate dehydrogenase E1 component: HIV01_003845; 2-oxoglutarate dehydrogenase E2 component (dihydrolipoamide succinyltransferase): sucB.
* alpha-D-Glucose 6-phosphate <=> beta-D-Fructose 6-phosphate (R02740, EC 5.3.1.9). Catalysed by glucose-6-phosphate isomerase: pgi.
* L-Serine => Ammonia + Pyruvate. L-Serine <=> Pyruvate + Ammonia (R00220, EC 4.3.1.17, 4.3.1.19). Catalysed by L-serine dehydratase: HIV01_000005; threonine dehydratase: HIV01_013465, HIV01_016845.
* Formaldehyde => Formate. S-Formylglutathione + H2O <=> Formate + Glutathione (R00527, EC 3.1.2.12). Catalysed by S-formylglutathione hydrolase: fghA (HIV01_015565).
* Formaldehyde => Formate. Glutathione + Formaldehyde <=> S-(Hydroxymethyl)glutathione (R06982, EC 4.4.1.22). Catalysed by S-(hydroxymethyl)glutathione synthase: gfa (HIV01_015560).
* Formaldehyde => Formate. S-(Hydroxymethyl)glutathione + NAD+ <=> S-Formylglutathione + NADH + H+ (R06983, EC 1.1.1.284). Catalysed by S-(hydroxymethyl)glutathione dehydrogenase / alcohol dehydrogenase: HIV01_015555.
* D-Glucono-1,5-lactone => D-Gluconic acid. D-Glucono-1,5-lactone + H2O <=> D-Gluconic acid (R01519, EC 3.1.1.17). Catalysed by gluconolactonase: HIV01_011040.

Modules complete in this genome
* Citrate cycle, first carbon oxidation, oxaloacetate => 2-oxoglutarate (M00010)
* Glyoxylate cycle (M00012)
* Glycolysis, core module involving three-carbon compounds (M00002)
* PRPP biosynthesis, ribose-5P => PRPP (M00005)
* Pentose phosphate pathway, oxidative phase, glucose-6P => ribulose-5P (M00006)
* Glycolysis (Embden-Meyerhof pathway), glucose => pyruvate (M00001)
* Entner-Doudoroff pathway, glucose-6P => glyceraldehyde-3P + pyruvate (M00008)
* CAM (Crassulacean acid metabolism), dark (M00168)
* Methylcitrate cycle (M00982)
